One subsystem of B_wexlerae (DriesClose/Validation-PaRMMoSaHN), a genome-scale metabolic model of an organism or community that the file does not name: 19 reactions and 2 genes.

1. Tryptamine:oxygen oxidoreductase(deaminating)(flavin-containing), EC 1.4.3.4, 1.4.3.9
   H2O + O2 + Tryptamine → H2O2 + NH3 + Indoleacetaldehyde  (cytosol)
   Genes: KMAKEL_15475

2. Tyramine:oxygen oxidoreductase(deaminating)(flavin-containing), EC 1.4.3.4, 1.4.3.9
   H2O + O2 + Tyramine → H2O2 + NH3 + 4-Hydroxyphenylacetaldehyde  (cytosol)
   Genes: KMAKEL_15475

3. Aminoacetone:oxygen oxidoreductase(deaminating)(flavin-containing), EC 1.4.3.4, 1.4.3.9
   H2O + O2 + Aminoacetone → H2O2 + NH3 + 2-Oxopropanal  (cytosol)
   Genes: KMAKEL_15475

4. 4-[(1R)-2-Amino-1-hydroxyethyl]-1,2-benzenediol:oxygen oxidoreductase(deaminating)(flavin-containing), EC 1.4.3.4, 1.4.3.9
   H2O + O2 + Arterenol → H2O2 + NH3 + 3,4-Dihydroxymandelaldehyde  (cytosol)
   Genes: KMAKEL_15475

5. Phenethylamine:oxygen oxidoreductase (deaminating), EC 1.4.3.4, 1.4.3.9
   H2O + O2 + Phenethylamine → H2O2 + NH3 + alpha-Tolualdehyde  (cytosol)
   Genes: KMAKEL_15475

6. Phenylacetaldehyde:NAD+ oxidoreductase, EC 1.2.1.39
   H2O + NAD + alpha-Tolualdehyde ⇌ H+ + NADH + PACT  (cytosol)
   Genes: KMAKEL_18435

7. 5-Hydroxytryptamine:oxygen oxidoreductase(deaminating)(flavin-containing), EC 1.4.3.4, 1.4.3.9
   H2O + O2 + Serotonin → H2O2 + NH3 + 5-Hydroxyindoleacetaldehyde  (cytosol)
   Genes: KMAKEL_15475

8. 4-[(1R)-1-Hydroxy-2-(methylamino)ethyl]-1,2-benzenediol:oxygen oxidoreductase(deaminating)(flavin-containing), EC 1.4.3.4, 1.4.3.9
   H2O + O2 + L-Adrenaline → H2O2 + Methanamine + 3,4-Dihydroxymandelaldehyde  (cytosol)
   Genes: KMAKEL_15475

9. N-Acetylputrescine:oxygen oxidoreductase(deaminating)(flavin-containing), EC 1.4.3.4, 1.4.3.9
   H2O + O2 + N-Acetylputrescine → H2O2 + NH3 + N4-Acetylaminobutanal  (cytosol)
   Genes: KMAKEL_15475

10. 4-(2-Aminoethyl)-1,2-benzenediol:oxygen oxidoreductase(deaminating)(flavin-containing), EC 1.4.3.4, 1.4.3.9
   H2O + O2 + Dopamine → H2O2 + NH3 + Protocatechuatealdehyde  (cytosol)
   Genes: KMAKEL_15475

11. N-Methylhistamine:oxygen oxidoreductase (deaminating) (copper-containing), EC 1.4.3.4, 1.4.3.9
   H2O + O2 + 3-Methylhistamine → H2O2 + NH3 + Methylimidazoleacetaldehyde  (cytosol)
   Genes: KMAKEL_15475

12. 3-Methoxytyramine:oxygen oxidoreductase (deaminating) (copper-containing), EC 1.4.3.4, 1.4.3.9
   H2O + O2 + 3-Methoxytyramine → H2O2 + NH3 + 3-Methoxy-4-hydroxyphenylacetaldehyde  (cytosol)
   Genes: KMAKEL_15475

13. L-Normetanephrine:oxygen oxidoreductase (deaminating) (copper-containing), EC 1.4.3.4, 1.4.3.9
   H2O + O2 + L-Normetanephrine → H2O2 + NH3 + 3-Methoxy-4-hydroxyphenylglycolaldehyde  (cytosol)
   Genes: KMAKEL_15475

14. L-Metanephrine:oxygen oxidoreductase (deaminating) (flavin-containing), EC 1.4.3.4, 1.4.3.9
   H2O + O2 + L-Metanephrine → H2O2 + Methanamine + 3-Methoxy-4-hydroxyphenylglycolaldehyde  (cytosol)
   Genes: KMAKEL_15475

15. 3-Hydroxykynurenamine:oxygen oxidoreductase(deaminating)(flavin-containing), EC 1.4.3.4, 1.4.3.9
   O2 + 3-Hydroxykynurenamine → H2O2 + NH3 + Quinoline-4,8-diol  (cytosol)
   Genes: KMAKEL_15475

16. 5-Hydroxykynurenamine:oxygen oxidoreductase(deaminating)(flavin-containing), EC 1.4.3.4, 1.4.3.9
   O2 + 5-Hydroxykynurenamine → H2O2 + NH3 + Quinoline-4,6-diol  (cytosol)
   Genes: KMAKEL_15475

17. didemethylcitalopram:oxygen oxidoreductase(deaminating)(flavin-containing), EC 1.4.3.4, 1.4.3.9
   H2O + O2 + Didemethylcitalopram → H2O2 + NH3 + Citalopram aldehyde  (cytosol)
   Genes: KMAKEL_15475

18. Citalopram:oxygen oxidoreductase(deaminating)(flavin-containing), EC 1.4.3.4, 1.4.3.9
   H2O + O2 + Citalopram → H2O2 + Citalopram aldehyde + (CH3)2NH  (cytosol)
   Genes: KMAKEL_15475

19. Demethylcitalopram:oxygen oxidoreductase(deaminating)(flavin-containing), EC 1.4.3.4, 1.4.3.9
   H2O + O2 + Demethylcitalopram → H2O2 + Methanamine + Citalopram aldehyde  (cytosol)
   Genes: KMAKEL_15475

Genes: KMAKEL_15475, KMAKEL_18435

Subsystem: phenylethylamine degradation I